Model Exported from COBRA Toolbox (EnuhBlaise/Halomonas-elongata-Genome-Scale-Model): Glyoxylate and dicarboxylate metabolism
Organism: Halomonas
3 reactions and 8 genes.
The model file names no subsystems; reactions are grouped by the subsystem or pathway that their identifiers have in BiGG, VMH, KEGG or MetaCyc, so a group may be only a fragment of its pathway.

- O2 + Glycolate → Hydrogen peroxide + Glyoxylate in the unknownCompartment1. Glycolate oxidase (EC 1.1.3.15), encoded by fig_2745_489_peg_3943 or (fig_2745_489_peg_55 and fig_2745_489_peg_56 and fig_2745_489_peg_57).
- H2O + NAD+ + Glyoxylate → 2 H+ + NADH + Oxalate in the unknownCompartment1. Glyoxylate oxidase, encoded by fig_2745_489_peg_2721 or fig_2745_489_peg_311 or fig_2745_489_peg_836.
- L-Serine + Glyoxylate ⇌ Glycine + Hydroxypyruvate in the unknownCompartment1. Serine-glyoxilate aminotransferase (EC 2.6.1.45), encoded by fig_2745_489_peg_545.